output_orthofinder_from_sf301 (PaulineGHG/aucomana): Reactions with no subsystem (part 1 of 2)
Organism: an organism or community that the file does not name
296 reactions and 262 genes.

1. thiol peroxidase (1.11.1.15-RXN)
   a reduced thioredoxin + an organic hydroperoxide => an oxidized thioredoxin + H2O + an alcohol  (cytosol)
   Genes: EcHS_A1439

2. trimethylamine N-oxide reductase, cytochrome c-type subunit (1.7.2.3-RXN)
   trimethylamine N-oxide + 2 a reduced c-type cytochrome + 3 H+ => trimethylamine + 2 an oxidized c-type cytochrome + H2O  (cytosol)
   Genes: EcHS_A1107

3. lipoamide dehydrogenase (NADH) (1.8.1.4-RXN)
   a [lipoyl-carrier protein]-N6-[(R)-dihydrolipoyl]-L-lysine + NAD+ => a [lipoyl-carrier protein]-N6-[(R)-lipoyl]-L-lysine + NADH + H+  (cytosol)
   Genes: EcHS_A0120

4. L-isoaspartate protein carboxylmethyltransferase type II (2.1.1.77-RXN)
   S-adenosyl-L-methionine + a [protein]-L-β-isoaspartate => S-adenosyl-L-homocysteine + a protein L-β-isoaspartate α-methyl ester  (cytosol)
   Genes: EcHS_A2881

5. acyltransferase for 30S ribosomal subunit protein S18 (2.3.1.128-RXN)
   acetyl-CoA + an N-terminal L-alanyl-[S18 protein of 30S ribosome] => H+ + an N-terminal N-acetyl-L-alanyl-[S18 protein of 30S ribosome] + CoA  (cytosol)
   Genes: EcHS_A4607

6. RNase D (3.1.13.5-RXN)
   a tRNA precursor + H2O => a tRNA + a nucleoside 5'-monophosphate  (cytosol)
   Genes: EcHS_A1892

7. DNA-specific endonuclease I (3.1.21.1-RXN)
   a double stranded DNA + H2O => a 5'-phosphooligonucleotide  (cytosol)
   Genes: EcHS_A3103

8. putative crossover junction endodeoxyribonuclease (3.1.22.4-RXN)
   DNA combined with exogenous DNA to form a recombinational junction + H2O => resolution of recombinational junction formation of two intact strands  (cytosol)
   Genes: (EcHS_A0300) or (EcHS_A0300)

9. RNase E (3.1.26.12-RXN)
   RNase E degradation substrate mRNA + H2O => an mRNA fragment  (cytosol)
   Genes: EcHS_A1207

10. RNase III (3.1.26.3-RXN)
   RNase III mRNA processing substrate + 2 H2O => RNase III processing product mRNA + 2 an mRNA fragment  (cytosol)
   Genes: EcHS_A2722

11. RNase HI (3.1.26.4-RXN)
   a RNA-DNA hybrid + H2O => DNA + a nucleoside 5'-monophosphate  (cytosol)
   Genes: (EcHS_A0185) or (EcHS_A0219)

12. beta-D-glucoside glucohydrolase (3.2.1.21-RXN)
   a β-D glucoside + H2O => a non glucosylated D-glucose acceptor + D-glucopyranose  (cytosol)
   Genes: EcHS_A2267

13. 4-alpha-glucanotransferase (amylomaltase) (RXN-14260)
   D-glucopyranose + maltopentaose <=> maltotetraose + maltose  (cytosol)
   Genes: EcHS_A3614

14. 4-alpha-glucanotransferase (amylomaltase) (RXN-14261)
   maltohexaose + D-glucopyranose <=> maltopentaose + maltose  (cytosol)
   Genes: EcHS_A3614

15. 3-methyl-adenine DNA glycosylase II (3.2.2.21-RXN)
   an alkylated DNA + H2O => a DNA containing an apurinic/apyrimidinic site + an alkylated nucleobase  (cytosol)
   Genes: EcHS_A2209

16. endonuclease III (4.2.99.18-RXN)
   a DNA containing an apurinic/apyrimidinic site => a 3'-terminal unsaturated sugar + a 5'-phospho-[DNA] + H+  (cytosol)
   Genes: EcHS_A1709

17. DNA ligase (DNA-LIGASE-NAD+-RXN)
   a [DNA]-3'-hydroxyl + a 5'-phospho-[DNA] + NAD+ => a deoxyribonucleic acid + AMP + β-nicotinamide D-ribonucleotide + H+  (cytosol)
   Genes: EcHS_A2546

18. putative polymerase/proteinase (DNA-DIRECTED-DNA-POLYMERASE-RXN)
   a 2'-deoxyribonucleoside 5'-triphosphate + a deoxyribonucleic acid => diphosphate + a deoxyribonucleic acid  (cytosol)
   Genes: (EcHS_A4515) or (EcHS_A0547) or (EcHS_A0218) or (EcHS_A0692) or (EcHS_A1221) or (EcHS_A0186) or (EcHS_A3914) or (EcHS_A4606) or (EcHS_A1933) or (EcHS_A0064) or (EcHS_A0509)

19. DNA polymerase II (RXN-20927)
   a 2'-deoxyribonucleoside 5'-triphosphate + a deoxyribonucleic acid => a deoxyribonucleic acid + 2 phosphate  (cytosol)
   Genes: (EcHS_A4515) or (EcHS_A0218) or (EcHS_A0547) or (EcHS_A0692) or (EcHS_A1221) or (EcHS_A4606) or (EcHS_A1933) or (EcHS_A0064)

20. DNA polymerase III, psi subunit (RXN0-4961)
   a deoxyribonucleic acid + H2O => a 2'-deoxyribonucleoside 5'-monophosphate  (cytosol)
   Genes: (EcHS_A0547) or (EcHS_A0218) or (EcHS_A4515) or (EcHS_A0692) or (EcHS_A1221) or (EcHS_A4606) or (EcHS_A1933)

21. DNA ligase (RXN-17918)
   a [DNA ligase]-N6-(5'-adenylyl)-L-lysine + a 5'-phospho-[DNA] + 2 H+ => an adenosine-5'-diphospho-5'-[DNA] + a [DNA ligase]-L-lysine  (cytosol)
   Genes: EcHS_A2546

22. DNA ligase (RXN-17919)
   an adenosine-5'-diphospho-5'-[DNA] + a [DNA]-3'-hydroxyl => a deoxyribonucleic acid + AMP + H+  (cytosol)
   Genes: EcHS_A2546

23. DNA ligase (RXN-17920)
   NAD+ + a [DNA ligase]-L-lysine => a [DNA ligase]-N6-(5'-adenylyl)-L-lysine + β-nicotinamide D-ribonucleotide + 2 H+  (cytosol)
   Genes: EcHS_A2546

24. formamidopyrimidine DNA glycosylase (3.2.2.23-RXN)
   a ring-opened 7-methylguanine in DNA + H2O => 2,6-diamino-4-hydroxy-5-(N-methyl)formamidopyrimidine + a 5'-phospho-[DNA] + a [DNA]-nucleotide-3'-phosphate + 4-oxo-2-pentenal + 2 H+  (cytosol)
   Genes: EcHS_A3844

25. methionine aminopeptidase (3.4.11.18-RXN)
   a peptide with an N-terminal L-methionine + H2O => L-methionine + a peptide  (cytosol)
   Genes: EcHS_A0170

26. cystathionine gamma-synthase (RXN-18602)
   O-succinyl-L-homoserine + methanethiol <=> L-methionine + succinate + H+  (cytosol)
   Genes: EcHS_A4172

27. cystathionine gamma-synthase (RXN-9384)
   O-succinyl-L-homoserine + hydrogen sulfide <=> H+ + L-homocysteine + succinate  (cytosol)
   Genes: EcHS_A4172

28. regulator for metE and metH (RXN-21538)
   methylcob(III)alamin-[methionine synthase] + L-homocysteine => cob(I)alamin-[methionine synthase] + L-methionine + H+  (cytosol)
   Genes: EcHS_A4052

29. regulator for metE and metH (RXN-21539)
   a 5-methyltetrahydrofolate + cob(I)alamin-[methionine synthase] + H+ => a tetrahydrofolate + methylcob(III)alamin-[methionine synthase]  (cytosol)
   Genes: EcHS_A4052

30. aminopeptidase N (3.4.11.2-RXN)
   a peptide with an N-terminal L-alanine + H2O => L-alanine + a peptide  (cytosol)
   Genes: EcHS_A1041

31. putative peptidase T (3.4.11.4-RXN)
   a tripeptide + H2O => a proteinogenic amino acid + a dipeptide  (cytosol)
   Genes: EcHS_A1247

32. probable ornithine aminotransferase (ORNITHINE--OXO-ACID-AMINOTRANSFERASE-RXN)
   L-ornithine + a 2-oxo carboxylate <=> a proteinogenic amino acid + L-glutamate-5-semialdehyde  (cytosol)
   Genes: EcHS_A3255

33. proline aminopeptidase P II (3.4.11.9-RXN)
   a peptide with an N-terminal Xaa-L-proline + H2O => a proteinogenic amino acid + a peptide with an N-terminal L-proline + H+  (cytosol)
   Genes: EcHS_A3067

34. peptidase E (3.4.13.21-RXN)
   a dipetide with an N-terminal L-aspartate + H2O => L-aspartate + a proteinogenic amino acid  (cytosol)
   Genes: EcHS_A4257

35. quinolinate synthetase, A protein (QUINOLINATE-SYNTHE-MULTI-RXN)
   L-aspartate + dioxygen + glycerone phosphate => H+ + quinolinate + phosphate + hydrogen peroxide + 2 H2O  (cytosol)
   Genes: EcHS_A0804

36. proline dipeptidase (3.4.13.9-RXN)
   a dipeptide with a C-terminal L-proline + H2O => a proteinogenic amino acid + L-proline  (cytosol)
   Genes: EcHS_A4070

37. dipeptidyl carboxypeptidase II (3.4.15.5-RXN)
   a peptidyl-dipeptidase Dcp substrate + H2O => a peptide + a dipeptide  (cytosol)
   Genes: EcHS_A1628

38. protease II (3.4.21.83-RXN)
   an oligopeptide + H2O => 2 a peptide  (cytosol)
   Genes: EcHS_A1936

39. leader peptidase (signal peptidase I) (3.4.21.89-RXN)
   a peptide with a leader sequence + H2O => a peptide + a leader sequence  (cytosol)
   Genes: EcHS_A2723

40. putative leader peptidase (3.4.23.43-RXN)
   a type IV prepilin + H2O => a [protein] C-terminal glycine + an N-terminal L-phenylalanyl-[type IV prepilin]  (cytosol)
   Genes: EcHS_A3529

41. putative O-sialoglycoprotein endopeptidase (3.4.24.57-RXN)
   a O-sialoglycoprotein + H2O => 2 a peptide + 2 H+  (cytosol)
   Genes: EcHS_A3244

42. oligopeptidase A (3.4.24.70-RXN)
   H2O + an oligopeptide => 2 a peptide  (cytosol)
   Genes: EcHS_A3698

43. peptide deformylase (3.5.1.27-RXN)
   H2O + an N-formyl-L-methionylaminoacyl-tRNA => a L-methionylaminoacyl-tRNA + formate + H+  (cytosol)
   Genes: EcHS_A3480

44. anaerobic ribonucleoside-triphosphate reductase (RIBONUCLEOSIDE-TRIP-REDUCT-RXN)
   formate + a ribonucleoside triphosphate + H+ => a 2'-deoxyribonucleoside 5'-triphosphate + CO2 + H2O  (cytosol)
   Genes: EcHS_A4492

45. peptide deformylase (3.5.1.88-RXN)
   a [protein] N-terminal-formyl-L-methionine + H2O => an N-terminal L-methionyl-[protein] + formate  (cytosol)
   Genes: EcHS_A3480

46. diadenosine tetraphosphatase (3.6.1.41-RXN)
   H2O + P1,P4-bis(5'-adenosyl) tetraphosphate => 2 H+ + 2 ADP  (cytosol)
   Genes: EcHS_A0055

47. zinc-transporting ATPase (3.6.3.3-RXN)
   Cd2+ [cytosol] + ATP [cytosol] + H2O [cytosol] => Cd2+ [extracellular] + ADP [cytosol] + phosphate [cytosol] + H+ [cytosol]
   Genes: EcHS_A3668

48. putative 1-aminocyclopropane-1-carboxylate deaminase (4.1.99.4-RXN)
   H2O + 1-aminocyclopropane-1-carboxylate => ammonium + 2-oxobutanoate  (cytosol)
   Genes: EcHS_A2018

49. protein disulfide isomerase I (5.3.4.1-RXN)
   a protein with incorrect disulfide bonds => a protein with correct disulfide bonds  (cytosol)
   Genes: (EcHS_A3052) or (EcHS_A4083)

50. DNA topoisomerase III (5.99.1.2-RXN)
   a negatively supercoiled DNA => a relaxed DNA  (cytosol)
   Genes: (EcHS_A1847) or (EcHS_A3208) or (EcHS_A3477) or (EcHS_A3197)

51. 6-phospho-beta-glucosidase A (6-PHOSPHO-BETA-GLUCOSIDASE-RXN)
   D-cellobiose 6'-phosphate + H2O => D-glucopyranose 6-phosphate + D-glucopyranose  (cytosol)
   Genes: EcHS_A3060

52. putative phosphoglucomutase (RXN-16998)
   α-glucose 1,6-bisphosphate + a phosphoglucomutase <=> D-glucopyranose 6-phosphate + a phosphorylated phosphoglucomutase  (cytosol)
   Genes: (EcHS_A0735) or (EcHS_A3368)

53. phosphoglucomutase (RXN-16997)
   a phosphorylated phosphoglucomutase + α-D-glucopyranose 1-phosphate <=> α-glucose 1,6-bisphosphate + a phosphoglucomutase  (cytosol)
   Genes: (EcHS_A0735) or (EcHS_A3368)

54. taurine transport system periplasmic protein (ABC-64-RXN)
   taurine [extracellular] + ATP [cytosol] + H2O [cytosol] => taurine [cytosol] + ADP [cytosol] + phosphate [cytosol] + H+ [cytosol]
   Genes: EcHS_A0428

55. putative enzyme in biotin precursor biosynthesis (ACETYLESTERASE-RXN)
   H2O + an acetyl ester => an alcohol + acetate + H+  (cytosol)
   Genes: EcHS_A3609

56. adenylate cyclase (ADENYLATECYC-RXN)
   ATP => cyclic-AMP + diphosphate  (cytosol)
   Genes: EcHS_A4026

57. alcohol dehydrogenase (ALCOHOL-DEHYDROG-GENERIC-RXN)
   a primary alcohol + NAD+ <=> an aldehyde + NADH + H+  (cytosol)
   Genes: EcHS_A1563

58. alkaline phosphatase isozyme conversion, aminopeptidase (ALKAPHOSPHA-RXN)
   a phosphate monoester + H2O => an alcohol + phosphate  (cytosol)
   Genes: (EcHS_A2891) or (EcHS_A0451)

59. putative synthetase/amidase (AMIDASE-RXN)
   a monocarboxylic acid amide + H2O => a monocarboxylate + ammonium  (cytosol)
   Genes: (EcHS_A4430) or (EcHS_A0247) or (EcHS_A3215) or (EcHS_A2963) or (EcHS_A0677) or (EcHS_A3168) or (EcHS_A1032)

60. peptidyl-tRNA hydrolase (AMINOCYL-TRNA-HYDROLASE-RXN)
   H2O + an N-modified aminoacyl-[tRNA] => an N-modified amino acid + H+ + an uncharged tRNA  (cytosol)
   Genes: EcHS_A1309

61. putative sulfatase (ARYLSULFAT-RXN)
   an aryl sulfate + H2O => a phenol + sulfate + H+  (cytosol)
   Genes: (EcHS_A2327) or (EcHS_A1583)

62. beta-lactamase (BETA-LACTAMASE-RXN)
   H2O + a β-lactam => a substituted β-amino acid + H+  (cytosol)
   Genes: EcHS_A4394

63. 5-oxo-1,2,5-tricarboxylic-3-penten acid decarboxilase/isomerase (CARBOXY-OXOHEPT-ENEDIOATE-DECARBOXY-RXN)
   H+ + (3E,5R)-5-carboxy-2-oxohept-3-enedioate <=> (2Z,4Z)-2-hydroxyhepta-2,4-dienedioate + CO2  (cytosol)
   Genes: EcHS_A4584

64. 5-oxo-1,2,5-tricarboxylic-3-penten acid decarboxilase/isomerase (RXN1K-87)
   (2Z,4Z)-2-hydroxyhepta-2,4-dienedioate => (4Z)-2-oxohept-4-enedioate  (cytosol)
   Genes: EcHS_A4584

65. putative enzyme in biotin precursor biosynthesis (CARBOXYLESTERASE-RXN)
   a carboxylic ester + H2O => an alcohol + a carboxylate + H+  (cytosol)
   Genes: EcHS_A3609

66. CDP-diacylglycerol phosphotidylhydrolase (CDPDIGLYPYPHOSPHA-RXN)
   a CDP-diacylglycerol + H2O => a 1,2-diacyl-sn-glycerol 3-phosphate + CMP + 2 H+  (cytosol)
   Genes: EcHS_A4149

67. response regulator for chemotaxis; protein glutamate methyltransferase (CHER-RXN)
   S-adenosyl-L-methionine + a [protein]-α-L-glutamate => S-adenosyl-L-homocysteine + a [protein]-L-glutamate-O5-methyl-ester  (cytosol)
   Genes: EcHS_A1980

68. citrate lyase (CITLY-RXN)
   citrate => oxaloacetate + acetate  (cytosol)
   Genes: (EcHS_A0668) or (EcHS_A0667) or (EcHS_A0666)

69. fumarase B, fumarate hydratase Class I (D--TARTRATE-DEHYDRATASE-RXN)
   D-tartrate <=> H2O + oxaloacetate  (cytosol)
   Genes: EcHS_A4363

70. citrate synthase (RXN-21228)
   glycolyl-CoA + H2O + oxaloacetate => 1,2-dihydroxypropane-1,2,3-tricarboxylate + CoA + H+  (cytosol)
   Genes: EcHS_A0768

71. 2:3-cyclic-nucleotide 2-phosphodiesterase (CYCPHOSDIESTER-RXN)
   H2O + a ribonucleoside 2',3'-cyclic phosphate => a ribonucleoside 3'-phosphate + H+  (cytosol)
   Genes: EcHS_A4467

72. uridine/cytidine kinase (CYTIDINEKIN-RXN)
   cytidine + GTP => H+ + CMP + GDP  (cytosol)
   Genes: EcHS_A2206

73. deoxyguanosine triphosphate triphosphohydrolase (DGTPTRIPHYDRO-RXN)
   H2O + dGTP => H+ + triphosphate + 2'-deoxyguanosine  (cytosol)
   Genes: EcHS_A0164

74. bifunctional pyrimidine deaminase/reductase (DIHYDROURACIL-DEHYDROGENASE-NAD+-RXN)
   5,6-dihydrouracil + NAD+ <=> uracil + NADH + H+  (cytosol)
   Genes: EcHS_A0485

75. D-serine dehydratase (deaminase) (DSERDEAM-RXN)
   D-serine => pyruvate + ammonium  (cytosol)
   Genes: EcHS_A2503

76. pyruvate:thiamin diphosphate acetaldehydetransferase (decarboxylating) (RXN-12583)
   H+ + pyruvate + thiamine diphosphate => CO2 + 2-(α-hydroxyethyl)thiamine diphosphate  (cytosol)
   Genes: (EcHS_A0119) or (EcHS_A0118)

77. 2-(α-hydroxyethyl)-TPP:[dihydrolipoyllysine-residue acetyltransferase]-lipoyllysine acetyltransferase (RXN-12508)
   2-(α-hydroxyethyl)thiamine diphosphate + a [pyruvate dehydrogenase E2 protein] N6-lipoyl-L-lysine => a [pyruvate dehydrogenase E2 protein] N6-S-acetyldihydrolipoyl-L-lysine + thiamine diphosphate  (cytosol)
   Genes: (EcHS_A0119) or (EcHS_A0118)

78. putative enzyme in biotin precursor biosynthesis (FATTY-ACYL-ETHYL-ESTER-SYNTHASE-RXN)
   a long-chain acyl ethyl ester + H2O => a long-chain fatty acid + ethanol + H+  (cytosol)
   Genes: EcHS_A3609

79. putative carboxypeptidase (GLY-X-CARBOXYPEPTIDASE-RXN)
   a peptide with a penultimate glycine + H2O => a peptide with a C-terminal glycine + an amino acid  (cytosol)
   Genes: EcHS_A1442

80. gamma-glutamyltranspeptidase (GAMMA-GLUTAMYLTRANSFERASE-RXN)
   an amino acid + a 5-L-glutamyl-[peptide] => an α-(5-L-glutamyl)-amino acid + a peptide + 2 H+  (cytosol)
   Genes: EcHS_A3644

81. GMP synthetase (glutamine-hydrolyzing) (GMP-SYN-NH3-RXN)
   XMP + ammonium + ATP => GMP + AMP + diphosphate + 2 H+  (cytosol)
   Genes: EcHS_A2658

82. GMP reductase (GMP-REDUCT-RXN)
   GMP + NADPH + 2 H+ => NADP+ + IMP + ammonium  (cytosol)
   Genes: EcHS_A0109

83. adenylylating enzyme for glutamine synthetase (GSADENYLATION-RXN)
   ATP + a [glutamine-synthetase]-L-tyrosine => a [glutamine synthetase]-O4-(5'-adenylyl)-L-tyrosine + diphosphate  (cytosol)
   Genes: EcHS_A3230

84. glutathionylspermidine synthetase/amidase (GSPAMID-RXN)
   glutathionylspermidine + H2O <=> glutathione + spermidine  (cytosol)
   Genes: EcHS_A3168

85. glutathionine S-transferase (GST-RXN)
   1-chloro-2,4-dinitrobenzene + glutathione => H+ + 2,4-dinitrophenyl-S-glutathione + chloride  (cytosol)
   Genes: EcHS_A1711

86. glutaredoxin1 redox coenzyme for glutathione-dependent ribonucleotide reductase (PRODISULFREDUCT-RXN)
   2 glutathione + a protein with a disulfide bond => glutathione disulfide + a protein with reduced L-cysteine residues  (cytosol)
   Genes: (EcHS_A3822) or (EcHS_A1187) or (EcHS_A0952)

87. gamma-glutamyltranspeptidase (RXN-18092)
   glutathione + glycyl-glycine => γ-L-glutamyl-glycylglycine + L-cysteinylglycine  (cytosol)
   Genes: EcHS_A3644

88. glutaredoxin1 redox coenzyme for glutathione-dependent ribonucleotide reductase (RXN-19629)
   2 glutathione + S-sulfo-L-cysteine => glutathione disulfide + L-cysteine + sulfite + H+  (cytosol)
   Genes: EcHS_A0952

89. response regulator for chemotaxis; protein glutamate methyltransferase (RXN-19922)
   S-adenosyl-L-methionine + glutathione => S-methylglutathione + S-adenosyl-L-homocysteine + H+  (cytosol)
   Genes: EcHS_A1980

90. arsenate reductase (RXN-21025)
   thiarsahydroxy-[arsenate reductase] + glutathione + H+ => S-glutathionyl-thiarsahydroxy-[arsenate reductase] + H2O  (cytosol)
   Genes: EcHS_A3705

91. arsenate reductase (RXN-21026)
   S-glutathionyl-thiarsahydroxy-[arsenate reductase] + a glutaredoxin dithiol => S-arsorososulfanethiol-[arsenate reductase] + a [glutaredoxin]-glutathione disulfide + H2O  (cytosol)
   Genes: EcHS_A3705

92. arsenate reductase (RXN-21027)
   S-arsorososulfanethiol-[arsenate reductase] + 2 H2O => an [arsenate reductase]-L-cysteine + arsenite + H+  (cytosol)
   Genes: EcHS_A3705

93. arsenate reductase (RXN-21024)
   an [arsenate reductase]-L-cysteine + arsenate + H+ => thiarsahydroxy-[arsenate reductase] + H2O  (cytosol)
   Genes: EcHS_A3705

94. glucokinase (HEXOKINASE-RXN)
   a D-hexose + ATP => D-hexose 6-phosphate + ADP + H+  (cytosol)
   Genes: EcHS_A2525

95. acyltransferase for 30S ribosomal subunit protein S18 (HISTONE-ACETYLTRANSFERASE-RXN)
   acetyl-CoA + a [histone]-L-lysine => a [histone]-N6-acetyl-L-lysine + CoA + H+  (cytosol)
   Genes: EcHS_A4607

96. L-tartrate dehydratase (LTARTDEHYDRA-RXN)
   L-tartrate => H2O + oxaloacetate  (cytosol)
   Genes: (EcHS_A3241) or (EcHS_A3242)

97. 10-formyltetrahydrofolate:L-methionyl-tRNA(fMet) N-formyltransferase (METHIONYL-TRNA-FORMYLTRANSFERASE-RXN)
   an N10-formyltetrahydrofolate + an L-methionyl-[initiator tRNAMet] => a tetrahydrofolate + an N-formyl-L-methionyl-[initiator tRNAmet] + H+  (cytosol)
   Genes: EcHS_A3481

98. hydrogenase 4 membrane (MVHMETH-RXN)
   2 H+ + 2 e- => H2  (cytosol)
   Genes: (EcHS_A2620) or (EcHS_A2616) or (EcHS_A2619)

99. putative NADPH dehydrogenase (NADPH-DEHYDROGENASE-RXN)
   an oxidized unknown electron carrier + H+ + NADPH <=> a reduced unknown two electron carrier + NADP+  (cytosol)
   Genes: EcHS_A3263

100. fumarase A, fumarate hydratase Class I; aerobic isozyme (OXALOACETATE-TAUTOMERASE-RXN)
   enol-oxaloacetate => oxaloacetate  (cytosol)
   Genes: EcHS_A1687

101. FKBP-type peptidyl-prolyl cis-trans isomerase (rotamase) (PEPTIDYLPROLYL-ISOMERASE-RXN)
   a [protein]-L-proline (ω = 180) <=> a [protein]-L-proline (ω = 0)  (cytosol)
   Genes: (EcHS_A3545) or (EcHS_A0513) or (EcHS_A3543)

102. phosphoglycerol transferase I (PGLYCEROLTRANSI-RXN)
   an osmoregulated periplasmic glucan + an L-1-phosphatidyl-sn-glycerol <=> a 1,2-diacyl-sn-glycerol + H+ + an osmoregulated periplasmic glucan with phosphoglycerol substituent  (cytosol)
   Genes: EcHS_A4591

103. probable protein-tyrosine-phosphatase (PROTEIN-TYROSINE-PHOSPHATASE-RXN)
   a [protein]-L-tyrosine phosphate + H2O => phosphate + a [protein]-L-tyrosine  (cytosol)
   Genes: EcHS_A2192

104. putative synthetase/amidase (PYRAZIN-RXN)
   pyrazinamide + H2O => ammonium + pyrazine-2-carboxylate  (cytosol)
   Genes: (EcHS_A4430) or (EcHS_A0247) or (EcHS_A3215) or (EcHS_A2963) or (EcHS_A0677) or (EcHS_A3168) or (EcHS_A1032)

105. alkyl hydroperoxide reductase (R4-RXN)
   an organic hydroperoxide + NADH + H+ => an alcohol + H2O + NAD+  (cytosol)
   Genes: (EcHS_A0657) or (EcHS_A0658)

106. ribonucleoside-diphosphate reductase 1, beta subunit, B2 (RIBONUCLEOSIDE-DIP-REDUCTI-RXN)
   a reduced thioredoxin + a ribonucleoside diphosphate => a 2'-deoxyribonucleoside 5'-diphosphate + an oxidized thioredoxin + H2O  (cytosol)
   Genes: (EcHS_A2375) or (EcHS_A2811) or (EcHS_A2812)

107. L-ribulokinase (RIBULOKIN-RXN)
   ATP + ribulose <=> ADP + L(or D)-ribulose 5-phosphate + H+  (cytosol)
   Genes: EcHS_A0067

108. anaerobic ribonucleoside-triphosphate reductase activating enzyme (RNTRACTIV-RXN)
   S-adenosyl-L-methionine + an inactive ribonucleoside triphosphate reductase + a reduced flavodoxin => an active ribonucleoside triphosphate reductase + 5'-deoxyadenosine + L-methionine + a flavodoxin semiquinone + H+  (cytosol)
   Genes: EcHS_A4490

109. uroporphyrinogen decarboxylase (RXN-10642)
   uroporphyrinogen-I + 4 H+ => coproporphyrinogen I + 4 CO2  (cytosol)
   Genes: EcHS_A4231

110. CoA:apo-[acyl-carrier-protein] pantetheinephosphotransferase (RXN-10674)
   an apo-AsbD acyl-carrier protein + CoA <=> adenosine 3',5'-bisphosphate + a holo-[AsbD acyl-carrier protein] + H+  (cytosol)
   Genes: EcHS_A2718

111. CoA:apo-[acyl-carrier-protein] pantetheinephosphotransferase (RXN-10994)
   an apo-[VibB aryl-carrier protein] + CoA <=> a holo-[VibB aryl-carrier protein] + adenosine 3',5'-bisphosphate + H+  (cytosol)
   Genes: EcHS_A2718

112. ubiquinone/menaquinone biosynthesis methyltransferase (RXN-11046)
   S-adenosyl-L-methionine + a 2-demethylmenaquinol => a menaquinol + S-adenosyl-L-homocysteine + H+  (cytosol)
   Genes: EcHS_A4057

113. putative ATP-dependent RNA helicase (RXN-11109)
   wound RNA + ATP + H2O => an unwound RNA + ADP + phosphate + H+  (cytosol)
   Genes: (EcHS_A1460) or (EcHS_A0851) or (EcHS_A0063) or (EcHS_A3996) or (EcHS_A2732)

114. DNA helicase IV (RXN-11135)
   H2O + a supercoiled duplex DNA + ATP => ADP + phosphate + H+ + 2 a single stranded DNA  (cytosol)
   Genes: (EcHS_A3994) or (EcHS_A1071) or (EcHS_A4046) or (EcHS_A3863)

115. exonuclease VII, small subunit (3.1.11.6-RXN)
   a single stranded DNA + H2O => a ribonucleoside 5'-monophosphate + a single-stranded oligodeoxyribonucleotide  (cytosol)
   Genes: (EcHS_A2660) or (EcHS_A0493)

116. S-adenosylmethionine-6-N,N-adenosyl (rRNA) dimethyltransferase (RXN-11633)
   4 S-adenosyl-L-methionine + adenine1518/adenine1519 in 16S rRNA => N6-dimethyladenine1518/N6-dimethyladenine1519in 16S rRNA + 4 S-adenosyl-L-homocysteine + 4 H+  (cytosol)
   Genes: EcHS_A0057

117. tRNA pseudouridine 5S synthase (RXN-11839)
   a uridine55 in tRNA => a pseudouridine55 in tRNA  (cytosol)
   Genes: EcHS_A3358

118. component C of the 4HPA-hydroxylase (RXN-12446)
   an oxidized flavin + NADH + H+ => a reduced flavin + NAD+  (cytosol)
   Genes: EcHS_A4575

119. L-asparaginyl-tRNAasn hydrolase (RXN-12460)
   an L-asparaginyl-[tRNAAsn] + H2O => L-asparagine + tRNAAsn + H+  (cytosol)
   Genes: EcHS_A1309

120. isopropylmalate isomerase subunit (RXN-13163)
   (2R,3S)-3-isopropylmalate <=> (2S)-2-isopropylmalate  (cytosol)
   Genes: EcHS_A0076

121. phosphatidylglycerophosphatase (RXN-13313)
   phosphatidylglycerolphosphate (1-oleoyl, 2-palmitoyl) + H2O => 1-oleoyl-2-palmitoyl-phosphatidylglycerol + phosphate  (cytosol)
   Genes: EcHS_A0489

122. uroporphyrinogen III methylase (RXN-13403)
   2 S-adenosyl-L-methionine + uroporphyrinogen-III => precorrin-2 + H+ + 2 S-adenosyl-L-homocysteine  (cytosol)
   Genes: (EcHS_A3564) or (EcHS_A4023)

123. aconitate hydrase B (RXN-14047)
   citrate <=> D-threo-isocitrate  (cytosol)
   Genes: (EcHS_A0122) or (EcHS_A1387)

124. isocitrate dehydrogenase (NADP+) (RXN-9951)
   D-threo-isocitrate + NADP+ <=> oxalosuccinate + NADPH + H+  (cytosol)
   Genes: EcHS_A1256

125. isocitrate dehydrogenase (RXN-8642)
   oxalosuccinate + H+ <=> 2-oxoglutarate + CO2  (cytosol)
   Genes: EcHS_A1256

126. alkylated DNA repair protein (RXN-12353)
   a methylated nucleobase within DNA + dioxygen + 2-oxoglutarate => a nucleobase within DNA + CO2 + formaldehyde + succinate  (cytosol)
   Genes: EcHS_A2351

127. alkylated DNA repair protein (RXN-18737)
   an N1-methyladenine in DNA + 2-oxoglutarate + dioxygen => an adenine in DNA + CO2 + formaldehyde + succinate  (cytosol)
   Genes: EcHS_A2351

128. putative adenine-specific methylase (2.1.1.72-RXN)
   S-adenosyl-L-methionine + an adenine in DNA => S-adenosyl-L-homocysteine + an N6-methyladenine in DNA + H+  (cytosol)
   Genes: (EcHS_A2482) or (EcHS_A3583)

129. alkylated DNA repair protein (RXN-18738)
   an N3-methylcytosine in DNA + 2-oxoglutarate + dioxygen => a cytosine in DNA + CO2 + formaldehyde + succinate + H+  (cytosol)
   Genes: EcHS_A2351

130. DNA cytosine methylase (DNA-CYTOSINE-5--METHYLTRANSFERASE-RXN)
   S-adenosyl-L-methionine + a cytosine in DNA => a 5-methylcytosine in DNA + S-adenosyl-L-homocysteine + H+  (cytosol)
   Genes: EcHS_A2063

131. alkylated DNA repair protein (RXN-18739)
   1-methyl-dAMP + 2-oxoglutarate + dioxygen => dAMP + formaldehyde + succinate + CO2  (cytosol)
   Genes: EcHS_A2351

132. alkylated DNA repair protein (RXN0-7280)
   1-methyl-dATP + 2-oxoglutarate + dioxygen => dATP + formaldehyde + succinate + CO2  (cytosol)
   Genes: EcHS_A2351

133. dATP pyrophosphohydrolase (RXN0-384)
   dATP + H2O => dAMP + diphosphate + H+  (cytosol)
   Genes: EcHS_A1958

134. alkylated DNA repair protein (RXN0-984)
   N1-methyladenine + dioxygen + 2-oxoglutarate => adenine + CO2 + formaldehyde + succinate  (cytosol)
   Genes: EcHS_A2351

135. alkylated DNA repair protein (RXN0-986)
   an N1-ethyladenine in DNA + 2-oxoglutarate + dioxygen => an adenine in DNA + acetaldehyde + succinate + CO2  (cytosol)
   Genes: EcHS_A2351

136. 2:3-cyclic-nucleotide 2-phosphodiesterase (RXN-14064)
   guanosine 2',3'-cyclic monophosphate + H2O => guanosine 3'-monophosphate + H+  (cytosol)
   Genes: EcHS_A4467

137. glycerophosphodiester phosphodiesterase (RXN-14073)
   glycerophosphoglycerol + H2O => glycerol + sn-glycerol 3-phosphate + H+  (cytosol)
   Genes: (EcHS_A2379) or (EcHS_A3646)

138. sn-glycerol-3-phosphate dehydrogenase (anaerobic), large subunit (GLYC3PDEHYDROG-RXN)
   sn-glycerol 3-phosphate + ubiquinone-8 => ubiquinol-8 + glycerone phosphate  (cytosol)
   Genes: (EcHS_A2382) or (EcHS_A3623)

139. methylglyoxal synthase (METHGLYSYN-RXN)
   glycerone phosphate => methylglyoxal + phosphate  (cytosol)
   Genes: EcHS_A1072

140. sn-glycerol-3-phosphate dehydrogenase (anaerobic), large subunit (RXN-21405)
   menaquinone-9 + sn-glycerol 3-phosphate => menaquinol-9 + glycerone phosphate  (cytosol)
   Genes: (EcHS_A2382) or (EcHS_A3623)

141. sn-glycerol 3-phosphate:ubiquinone oxidoreductase (RXN0-5258-Yeast)
   ubiquinone-6 + sn-glycerol 3-phosphate => ubiquinol-6 + glycerone phosphate  (cytosol)
   Genes: (EcHS_A2382) or (EcHS_A2383) or (EcHS_A3623) or (EcHS_A2384)

142. 2:3-cyclic-nucleotide 2-phosphodiesterase (RXN-14091)
   uridine 2'3'-cyclic monophosphate + H2O => uridine 3'-monophosphate + H+  (cytosol)
   Genes: EcHS_A4467

143. putative aldose reductase (RXN-14102)
   L-arabinitol + NAD+ <=> aldehydo-L-arabinose + NADH + H+  (cytosol)
   Genes: EcHS_A0211

144. 2:3-cyclic-nucleotide 2-phosphodiesterase (RXN-14112)
   cytidine 2',3'-cyclic monophosphate + H2O => cytidine-3'-monophosphate + H+  (cytosol)
   Genes: EcHS_A4467

145. 2:3-cyclic-nucleotide 2-phosphodiesterase (RXN-14113)
   adenosine 2',3'-cyclic monophosphate + H2O => adenosine 3'-monophosphate + H+  (cytosol)
   Genes: EcHS_A4467

146. glycerophosphodiester phosphodiesterase (RXN-14136)
   glycerophosphoserine + H2O => sn-glycerol 3-phosphate + L-serine + H+  (cytosol)
   Genes: (EcHS_A2379) or (EcHS_A3646)

147. putative L-serine deaminase (4.3.1.17-RXN)
   L-serine => ammonium + pyruvate  (cytosol)
   Genes: (EcHS_A3300) or (EcHS_A1904) or (EcHS_A2941)

148. tryptophan synthase, alpha protein (TRYPSYN-RXN)
   (1S,2R)-1-C-(indol-3-yl)glycerol 3-phosphate + L-serine => L-tryptophan + H2O + D-glyceraldehyde 3-phosphate  (cytosol)
   Genes: (EcHS_A1370) or (EcHS_A1369)

149. threonine dehydrogenase (RXN-14249)
   L-threonine + NAD+ => aminoacetone + CO2 + NADH  (cytosol)
   Genes: EcHS_A3828

150. 5-amino-4-imidazolecarboxamide phosphoribosyltransferase (RXN-14270)
   5-amino-4-imidazolecarboxyamide + 5-phospho-α-D-ribose 1-diphosphate => 5-amino-1-(5-phospho-D-ribosyl)imidazole-4-carboxamide + diphosphate  (cytosol)
   Genes: EcHS_A0546

151. CTP synthetase (RXN-14325)
   ATP + UTP + ammonium => ADP + phosphate + CTP + 2 H+  (cytosol)
   Genes: EcHS_A2924